# Pyrimidine metabolism - Leifsonia sp. ZF2019
KEGG pathway leiz00240
Organism: Leifsonia sp. ZF2019 (Prokaryotes > Bacteria > Actinomycetota > Leifsonia)
Derived from the reference map by orthology, which does not show that the pathway is active here.
Only part of this genome's gene assignments is listed here.
Class: Metabolism > Nucleotide metabolism

Pyrimidine deoxyribonucleotide biosynthesis, UDP => dTTP (module M00938, complete in this genome):
1) UDP => dUDP. Reaction R02018.
2) dUDP <=> dUTP. ATP + dUDP <=> ADP + dUTP (R02331, EC 2.7.4.6). Catalysed by nucleoside-diphosphate kinase: ndk (IT072_09910).
3) dUTP => dUMP. dUTP + H2O <=> dUMP + Diphosphate (R02100, EC 3.6.1.23). Catalysed by dUTP diphosphatase: dut (IT072_12015).
4) dUMP => dTMP. Reaction R02101 or R06613.
5) dTMP => dTDP. Reaction R02094.
6) dTDP <=> dTTP. ATP + dTDP <=> ADP + dTTP (R02093, EC 2.7.4.6). Catalysed by nucleoside-diphosphate kinase: ndk.

Further reactions:
  L-Glutamine => Carbamoyl phosphate. 2 ATP + L-Glutamine + HCO3- + H2O <=> 2 ADP + Orthophosphate + L-Glutamate + Carbamoyl phosphate (R00575, EC 6.3.5.5). Catalysed by carbamoyl-phosphate synthase large subunit: carB (IT072_11620); carbamoyl-phosphate synthase small subunit: carA (IT072_11625).
  N-Carbamoyl-L-aspartate <=> (S)-Dihydroorotate. (S)-Dihydroorotate + H2O <=> N-Carbamoyl-L-aspartate (R01993, EC 3.5.2.3). Catalysed by dihydroorotase: IT072_11635.
  Orotidine 5'-phosphate => UMP. Orotidine 5'-phosphate <=> UMP + CO2 (R00965, EC 4.1.1.23). Catalysed by orotidine-5'-phosphate decarboxylase: pyrF (IT072_11615).
  UDP <=> UTP. ATP + UDP <=> ADP + UTP (R00156, EC 2.7.4.6). Catalysed by nucleoside-diphosphate kinase: ndk.
  CTP <=> CDP. ATP + CDP <=> ADP + CTP (R00570, EC 2.7.4.6). Catalysed by nucleoside-diphosphate kinase: ndk.
  Uracil => UMP. UMP + Diphosphate <=> Uracil + 5-Phospho-alpha-D-ribose 1-diphosphate (R00966, EC 2.4.2.9). Catalysed by uracil phosphoribosyltransferase: upp (IT072_02830); pyrimidine operon attenuation protein / uracil phosphoribosyltransferase: pyrR (IT072_11645).
  Uridine => Uracil. Uridine + H2O <=> Uracil + D-Ribose (R01080, EC 3.2.2.3). Catalysed by inosine/uridine nucleosidase: IT072_01330.
  Deoxyuridine <=> Uracil. Deoxyuridine + Orthophosphate <=> Uracil + 2-Deoxy-D-ribose 1-phosphate (R02484, EC 2.4.2.4). Catalysed by thymidine phosphorylase: IT072_05715.
  Thymidine <=> Thymine + 2-Deoxy-D-ribose 1-phosphate. Thymidine + Orthophosphate <=> Thymine + 2-Deoxy-D-ribose 1-phosphate (R01570, EC 2.4.2.4). Catalysed by thymidine phosphorylase: IT072_05715.
  dTTP => dTMP. dTTP + H2O <=> dTMP + Diphosphate (R11323, EC 3.6.1.-). Catalysed by nucleoside triphosphate pyrophosphatase: maf (IT072_05775).
  UTP => UMP. UTP + H2O <=> UMP + Diphosphate (R00662, EC 3.6.1.-). Catalysed by nucleoside triphosphate pyrophosphatase: maf.
  CTP => CMP. CTP + H2O <=> CMP + Diphosphate (R00515, EC 3.6.1.-). Catalysed by nucleoside triphosphate pyrophosphatase: maf.
  CMP <=> CDP. ATP + CMP <=> ADP + CDP (R00512, EC 2.7.4.25). Catalysed by CMP/dCMP kinase: cmk (IT072_06525).
  dCDP <=> dCTP. ATP + dCDP <=> ADP + dCTP (R02326, EC 2.7.4.6). Catalysed by nucleoside-diphosphate kinase: ndk.
  dCMP <=> dCDP. ATP + dCMP <=> ADP + dCDP (R01665, EC 2.7.4.25). Catalysed by CMP/dCMP kinase: cmk.
  2'-Deoxy-5-hydroxymethylcytidine-5'-diphosphate => 2'-Deoxy-5-hydroxymethylcytidine-5'-triphosphate. 2'-Deoxy-5-hydroxymethylcytidine-5'-diphosphate + ATP <=> 2'-Deoxy-5-hydroxymethylcytidine-5'-triphosphate + ADP (R00139, EC 2.7.4.6). Catalysed by nucleoside-diphosphate kinase: ndk.
  Deoxycytidine => Deoxyuridine. Deoxycytidine + H2O <=> Deoxyuridine + Ammonia (R02485, EC 3.5.4.5). Catalysed by cytidine deaminase: IT072_05710.
  Cytidine => Uridine. Cytidine + H2O <=> Uridine + Ammonia (R01878, EC 3.5.4.5). Catalysed by cytidine deaminase: IT072_05710.

Modules complete in this genome:
  Pyrimidine deoxyribonucleotide biosynthesis, UDP => dTTP (M00938)
